Transport in Laribacter hongkongensis
Subsystem of 168471.0 (lanl/friendlyNets), a genome-scale metabolic model of Laribacter hongkongensis. It holds 117 reactions and 149 genes.
The model file names no subsystems; reactions are grouped by the subsystem or pathway that their identifiers have in BiGG, VMH, KEGG or MetaCyc, so a group may be only a fragment of its pathway.

1. Transport of dicarboxylates, extracellular, EC 2.A.56.-.-
   H+ [extracellular space] + Fumarate [extracellular space] ⇌ Fumarate [cytosol] + H+ [cytosol]
   Genes: WP_088860407.1 or WP_088860763.1 or WP_012697086.1 or WP_012697351.1 or WP_202971718.1 or WP_088861888.1

2. nitrite transport in via proton symport, reversible
   Nitrite [extracellular space] + H+ [extracellular space] ⇌ Nitrite [cytosol] + H+ [cytosol]
   Genes: WP_027824106.1

3. Nitrate reductase cytochrome-c type (2 protons translocated)
   Cytochrome-C-red [cytosol] + 3 H+ [extracellular space] + Nitrate [cytosol] ⇌ Cytochrome-C-ox [cytosol] + H2O [cytosol] + Nitrite [cytosol]
   Genes: WP_012697554.1 or WP_012697555.1 or WP_012697552.1 or WP_088861032.1 or WP_088861031.1

4. Urea transport via facilitate diffusion
   Urea [extracellular space] ⇌ Urea [cytosol]
   Genes: WP_088860441.1

5. hydrogenase (ubiquinone-8: 2 protons) (periplasm), EC 1.18.99.1
   H2 [cytosol] + Ubiquinone-8 [cytosol] + 2 H+ [cytosol] → Ubiquinol-8 [cytosol] + 2 H+ [extracellular space]
   Genes: WP_088861149.1

6. Transport of succinate, extracellular, EC 2.A.56.-.-
   Succinate [extracellular space] + H+ [extracellular space] ⇌ Succinate [cytosol] + H+ [cytosol]
   Genes: WP_088860407.1 or WP_088860763.1 or WP_012697086.1 or WP_012697351.1 or WP_202971718.1 or WP_088861888.1

7. L-methionine R-oxide transport via ABC system
   L-methionine R-oxide [extracellular space] + H2O [cytosol] + ATP [cytosol] → L-methionine R-oxide [cytosol] + ADP [cytosol] + Phosphate [cytosol] + H+ [cytosol]
   Genes: WP_012697519.1 and WP_012697520.1

8. Lead (Pb+2) ABC transporter
   Pb [cytosol] + H2O [cytosol] + ATP [cytosol] → Pb [extracellular space] + ADP [cytosol] + Phosphate [cytosol] + H+ [cytosol]
   Genes: WP_088861673.1 or WP_088859994.1

9. D-xylose transport via ABC system
   Xylose [extracellular space] + H2O [cytosol] + ATP [cytosol] → Xylose [cytosol] + ADP [cytosol] + Phosphate [cytosol] + H+ [cytosol]
   Genes: WP_088860494.1

10. arsenobetaine transport in via proton symport
   ARSENOBETAINE [extracellular space] + H+ [extracellular space] ⇌ ARSENOBETAINE [cytosol] + H+ [cytosol]
   Genes: WP_088860892.1

11. phosphate ABC transporter permease protein
   PPi [cytosol] + H+ [cytosol] → PPi [extracellular space] + H+ [extracellular space]
   Genes: WP_088861301.1

12. salicin transport via PEP:Pyr PTS
   Phosphoenolpyruvate [cytosol] + Salicin [extracellular space] ⇌ Salicin-6P [cytosol] + Pyruvate [cytosol]
   Genes: WP_012698389.1

13. D-glucosamine transport via PEP:Pyr PTS
   GLUM [extracellular space] + Phosphoenolpyruvate [cytosol] ⇌ D-Glucosamine phosphate [cytosol] + Pyruvate [cytosol]
   Genes: WP_012698389.1

14. D-fructose transport via PEP:Pyr PTS
   D-Fructose [extracellular space] + Phosphoenolpyruvate [cytosol] ⇌ D-fructose-1-phosphate [cytosol] + Pyruvate [cytosol]
   Genes: WP_012698389.1

15. mannitol transport via PEP:Pyr PTS
   D-Mannitol [extracellular space] + Phosphoenolpyruvate [cytosol] ⇌ D-mannitol-1-phosphate [cytosol] + Pyruvate [cytosol]
   Genes: WP_012698389.1

16. maltose transport via PEP:Pyr PTS
   Maltose [extracellular space] + Phosphoenolpyruvate [cytosol] ⇌ maltose-6-phosphate [cytosol] + Pyruvate [cytosol]
   Genes: WP_012698389.1

17. sucrose transport via PEP:Pyr PTS
   Sucrose [extracellular space] + Phosphoenolpyruvate [cytosol] ⇌ 6-Phosphosucrose [cytosol] + Pyruvate [cytosol]
   Genes: WP_012698389.1

18. Galactitol transport via PEP:Pyr PTS
   Dulcose [extracellular space] + Phosphoenolpyruvate [cytosol] ⇌ Galactitol 1-phosphate [cytosol] + Pyruvate [cytosol]
   Genes: WP_012698389.1

19. N-Acetyl-D-glucosamine transport via PEP:Pyr PTS
   N-Acetyl-D-glucosamine [extracellular space] + Phosphoenolpyruvate [cytosol] ⇌ N-Acetyl-D-glucosamine 6-phosphate [cytosol] + Pyruvate [cytosol]
   Genes: WP_012698389.1

20. arbutin transport via PEP:Pyr PTS
   Ursin [extracellular space] + Phosphoenolpyruvate [cytosol] ⇌ Arbutin-6P [cytosol] + Pyruvate [cytosol]
   Genes: WP_012698389.1

21. D-sorbitol transport via PEP:Pyr PTS (periplasm)
   Sorbitol [extracellular space] + Phosphoenolpyruvate [cytosol] ⇌ Sorbitol 6-phosphate [cytosol] + Pyruvate [cytosol]
   Genes: WP_012698389.1

22. D-mannose transport via PEP:Pyr PTS
   D-Mannose [extracellular space] + Phosphoenolpyruvate [cytosol] ⇌ D-mannose-6-phosphate [cytosol] + Pyruvate [cytosol]
   Genes: WP_012698389.1

23. D-glucose transport via PEP:Pyr PTS
   D-Glucose [extracellular space] + Phosphoenolpyruvate [cytosol] ⇌ D-glucose-6-phosphate [cytosol] + Pyruvate [cytosol]
   Genes: WP_012698389.1 or WP_088861620.1 or WP_012698388.1

24. trehalose transport via PEP:Pyr PTS
   TRHL [extracellular space] + Phosphoenolpyruvate [cytosol] ⇌ Trehalose 6-phosphate [cytosol] + Pyruvate [cytosol]
   Genes: WP_012698389.1

25. Cadmium-translocating P-type ATPase, EC 3.6.3.3, 3.6.3.46, 3.A.3.-.-
   Cd2+ [cytosol] + H2O [cytosol] + ATP [cytosol] → Cd2+ [extracellular space] + ADP [cytosol] + Phosphate [cytosol] + H+ [cytosol]
   Genes: WP_088861673.1 or WP_088859994.1

26. Cob(1)alamin transport via ABC system (periplasm), EC 3.6.3.33
   Cbl [extracellular space] + H2O [cytosol] + ATP [cytosol] → Cbl [cytosol] + ADP [cytosol] + Phosphate [cytosol] + H+ [cytosol]
   Genes: WP_161493581.1 or WP_088861815.1

27. Na+/glutamate symport
   L-Glutamate [extracellular space] + Na+ [extracellular space] ⇌ Na+ [cytosol] + L-Glutamate [cytosol]
   Genes: WP_027824574.1 or WP_088861395.1

28. 4-aminobutyrate/glutamate antiport (periplasm)
   L-Glutamate [extracellular space] + GABA [cytosol] ⇌ GABA [extracellular space] + L-Glutamate [cytosol]
   Genes: WP_088860480.1

29. GLUt2
   L-Glutamate [extracellular space] + H+ [extracellular space] ⇌ L-Glutamate [cytosol] + H+ [cytosol]
   Genes: WP_027824574.1 or WP_088861395.1

30. NAD(P) transhydrogenase (periplasm), EC 1.6.1.1
   NADH [cytosol] + NADP [cytosol] + 2 H+ [extracellular space] ⇌ NAD [cytosol] + NADPH [cytosol] + 2 H+ [cytosol]
   Genes: WP_088861820.1 or WP_088861819.1 or WP_012698669.1

31. nonpolar-amino-acid-transporting ATPase, EC 3.6.3.22
   L-Leucine [extracellular space] + H2O [cytosol] + ATP [cytosol] → L-Leucine [cytosol] + ADP [cytosol] + Phosphate [cytosol] + H+ [cytosol]
   Genes: WP_088860957.1 or WP_027823363.1 or WP_012697383.1 or WP_088860956.1 or WP_172622937.1 or WP_012695701.1

32. Branched chain amino acid:H+ symporter (Leucine)
   H+ [extracellular space] + L-Leucine [extracellular space] ⇌ H+ [cytosol] + L-Leucine [cytosol]
   Genes: WP_088861726.1

33. oligopeptide-transporting ATPase, EC 3.6.3.23, 3.A.1.5.-
   Cys-Gly [extracellular space] + H2O [cytosol] + ATP [cytosol] → Cys-Gly [cytosol] + ADP [cytosol] + Phosphate [cytosol] + H+ [cytosol]
   Genes: WP_027823649.1 or WP_088860380.1 or WP_088860482.1 or WP_088860379.1 or WP_088860130.1 or WP_088860381.1

34. Ammonia transport via diffusion
   NH3 [extracellular space] ⇌ NH3 [cytosol]
   Genes: WP_088861733.1 or WP_269472229.1 or WP_088861840.1

35. arginine/ornithine antiporter (periplasm)
   L-Arginine [extracellular space] + Ornithine [cytosol] ⇌ Ornithine [extracellular space] + L-Arginine [cytosol]
   Genes: WP_081666792.1 or WP_088860222.1 or WP_232054587.1 or WP_088861376.1 or WP_088861377.1 or WP_088859810.1

36. hexanesulfonate transport via ABC system
   hexanesulfonate [extracellular space] + H2O [cytosol] + ATP [cytosol] → hexanesulfonate [cytosol] + ADP [cytosol] + Phosphate [cytosol] + H+ [cytosol]
   Genes: WP_012696661.1

37. potassium irreversible transport via proton symporter, EC 2.A.37.-.-
   K+ [extracellular space] + H+ [extracellular space] ⇌ K+ [cytosol] + H+ [cytosol]
   Genes: WP_012696963.1 or WP_088859835.1 or WP_088860876.1 or WP_041825909.1

38. phosphate-transporting ATPase, EC 3.6.3.27, 3.A.1.7.-, 7.3.2.1
   Phosphate [extracellular space] + H2O [cytosol] + ATP [cytosol] → ADP [cytosol] + 2 Phosphate [cytosol] + H+ [cytosol]
   Genes: WP_012696007.1 or WP_088861384.1 or WP_051190034.1 or WP_012696009.1 or WP_012696008.1 or WP_088861385.1 or WP_088861383.1 or WP_027823764.1 or WP_088861012.1

39. nonpolar-amino-acid-transporting ATPase, EC 3.6.3.22
   L-Methionine [extracellular space] + H2O [cytosol] + ATP [cytosol] → ADP [cytosol] + Phosphate [cytosol] + L-Methionine [cytosol] + H+ [cytosol]
   Genes: (WP_012697519.1 and WP_012697520.1) or WP_088861011.1

40. cytochrome oxidase bo3 (ubiquinol-8: 2.5 protons)
   0.5 O2 [cytosol] + 2.5 H+ [cytosol] + Ubiquinol-8 [cytosol] → H2O [cytosol] + 2.5 H+ [extracellular space] + Ubiquinone-8 [cytosol]
   Genes: (WP_027823228.1 and WP_088861149.1) or WP_012697889.1 or (WP_012698331.1 and (WP_012698330.1 or WP_012698528.1))

41. zinc transport via ABC system, EC 3.A.1.15.-, 7.2.2.s
   Zn2+ [extracellular space] + H2O [cytosol] + ATP [cytosol] → Zn2+ [cytosol] + ADP [cytosol] + Phosphate [cytosol] + H+ [cytosol]
   Genes: WP_088860744.1 or WP_088860745.1 or WP_012696824.1

42. Hexadecanoate transport via proton symport
   Palmitate [extracellular space] + H+ [extracellular space] ⇌ Palmitate [cytosol] + H+ [cytosol]
   Genes: WP_088860900.1 or WP_161493539.1

43. Branched chain amino acid:H+ symporter (Isoleucine)
   L-Isoleucine [extracellular space] + H+ [extracellular space] ⇌ H+ [cytosol] + L-Isoleucine [cytosol]
   Genes: WP_088861726.1

44. ethanesulfonate transport via ABC system
   ethanesulfonate [extracellular space] + H2O [cytosol] + ATP [cytosol] → ethanesulfonate [cytosol] + ADP [cytosol] + Phosphate [cytosol] + H+ [cytosol]
   Genes: WP_012696661.1

45. ATP phosphohydrolase (taurine-importing), EC 3.6.3.36, 3.A.1.17.-
   Taurine [extracellular space] + H2O [cytosol] + ATP [cytosol] → Taurine [cytosol] + ADP [cytosol] + Phosphate [cytosol] + H+ [cytosol]
   Genes: WP_012696661.1

46. SERt2, EC 2.A.42.-.-
   L-Serine [extracellular space] + H+ [extracellular space] ⇌ L-Serine [cytosol] + H+ [cytosol]
   Genes: WP_012696531.1

47. Pantothenate sodium symporter (periplasm)
   PAN [extracellular space] + Na+ [extracellular space] ⇌ PAN [cytosol] + Na+ [cytosol]
   Genes: WP_088860227.1

48. D-methionine transport via ABC system, EC 7.4.2.j
   D-Methionine [extracellular space] + H2O [cytosol] + ATP [cytosol] → D-Methionine [cytosol] + ADP [cytosol] + Phosphate [cytosol] + H+ [cytosol]
   Genes: WP_012697519.1 and WP_012697520.1

49. Aspartate-H+ symport
   L-Aspartate [extracellular space] + H+ [extracellular space] ⇌ L-Aspartate [cytosol] + H+ [cytosol]
   Genes: WP_027824574.1 or WP_088861395.1

50. formate dehydrogenase (quinone-8: 2 protons), EC 1.2.2.1
   Formate [cytosol] + 3 H+ [cytosol] + Ubiquinone-8 [cytosol] → CO2 [cytosol] + 2 H+ [extracellular space] + Ubiquinol-8 [cytosol]
   Genes: WP_027823631.1 and WP_147640083.1 and WP_012696286.1

51. putrescine transport via ABC system, EC 3.6.3.31
   Putrescine [extracellular space] + H2O [cytosol] + ATP [cytosol] → ADP [cytosol] + Phosphate [cytosol] + H+ [cytosol] + Putrescine [cytosol]
   Genes: WP_088861352.1 or WP_088859939.1 or WP_012698120.1 or WP_027823939.1 or WP_088861949.1 or WP_088861351.1 or WP_034986182.1

52. Xanthine ion-coupled transport, EC 2.A.40.-.-
   XAN [extracellular space] + H+ [extracellular space] ⇌ XAN [cytosol] + H+ [cytosol]
   Genes: WP_088860909.1

53. NADH dehydrogenase (ubiquinone-8 & 3.5 protons), EC 1.6.5.3
   NADH [cytosol] + 4.5 H+ [cytosol] + Ubiquinone-8 [cytosol] ⇌ NAD [cytosol] + 3.5 H+ [extracellular space] + Ubiquinol-8 [cytosol]
   Genes: WP_088860045.1 and WP_088860050.1 and WP_012696012.1 and WP_012696019.1 and WP_088860046.1 and WP_027823760.1 and WP_012696013.1 and WP_088860048.1 and WP_012696022.1 and WP_012696025.1 and WP_012696020.1 and WP_012696016.1 and WP_088860049.1 and WP_088860047.1

54. Heme transport via ABC system
   Heme [extracellular space] + H2O [cytosol] + ATP [cytosol] → ADP [cytosol] + Phosphate [cytosol] + Heme [cytosol] + H+ [cytosol]
   Genes: WP_088861035.1 or WP_088861033.1 or WP_012697559.1 or WP_088861034.1

55. ATP phosphohydrolase (polar-amino-acid-importing), EC 3.6.3.21
   H2O [cytosol] + ATP [cytosol] + L-Aspartate [extracellular space] → ADP [cytosol] + Phosphate [cytosol] + L-Aspartate [cytosol] + H+ [cytosol]
   Genes: WP_088859776.1 or WP_088859775.1 or WP_227460212.1 or WP_172622936.1

56. K(+)-importing ATPase, EC 3.6.3.10, 3.6.3.12, 7.2.2.d
   H2O [cytosol] + ATP [cytosol] + K+ [extracellular space] → ADP [cytosol] + Phosphate [cytosol] + H+ [cytosol] + K+ [cytosol]
   Genes: WP_088860927.1 or WP_232054628.1 or WP_088860926.1

57. iron (II) transport via diffusion (extracellular to periplasm)
   Fe2+ [cytosol] ⇌ Fe2+ [extracellular space]
   Genes: WP_088861679.1

58. Maltose-ABC transport, EC 3.6.3.18, 3.6.3.19, 3.A.1.1.-
   H2O [cytosol] + ATP [cytosol] + Maltose [extracellular space] → Maltose [cytosol] + ADP [cytosol] + Phosphate [cytosol] + H+ [cytosol]
   Genes: WP_027823830.1 or WP_012695822.1

59. ATP phosphohydrolase (polar-amino-acid-importing), EC 3.6.3.21
   H2O [cytosol] + ATP [cytosol] + L-Glutamate [extracellular space] → ADP [cytosol] + Phosphate [cytosol] + L-Glutamate [cytosol] + H+ [cytosol]
   Genes: WP_088859776.1 or WP_088859775.1 or WP_227460212.1 or WP_172622936.1

60. Isethionate transport via ABC system
   Isethionate [extracellular space] + H2O [cytosol] + ATP [cytosol] → Isethionate [cytosol] + ADP [cytosol] + Phosphate [cytosol] + H+ [cytosol]
   Genes: WP_012696661.1

61. butanesulfonate transport via ABC system
   butanesulfonate [extracellular space] + H2O [cytosol] + ATP [cytosol] → butanesulfonate [cytosol] + ADP [cytosol] + Phosphate [cytosol] + H+ [cytosol]
   Genes: WP_012696661.1

62. Inorganic phosphate transporter, EC 2.A.20.-.-
   Phosphate [cytosol] + H+ [cytosol] → Phosphate [extracellular space] + H+ [extracellular space]
   Genes: WP_088861301.1

63. sulfate-transporting ATPase, EC 3.6.3.25
   Sulfate [extracellular space] + H2O [cytosol] + ATP [cytosol] → ADP [cytosol] + Phosphate [cytosol] + Sulfate [cytosol] + H+ [cytosol]
   Genes: WP_012698600.1 and WP_088861737.1 and WP_088861738.1 and (WP_088861736.1 or WP_012696557.1)

64. sulfate transport in via proton symport, EC 2.A.53.-.-
   Sulfate [extracellular space] + H+ [extracellular space] ⇌ Sulfate [cytosol] + H+ [cytosol]
   Genes: WP_172622955.1

65. Glycine betaine transport via proton symport, reversible, EC 2.A.1.6.-
   BET [extracellular space] + H+ [extracellular space] ⇌ BET [cytosol] + H+ [cytosol]
   Genes: WP_088861057.1 or WP_088860892.1

66. Tetradecanoate transport via proton symport
   Myristic acid [extracellular space] + H+ [extracellular space] ⇌ Myristic acid [cytosol] + H+ [cytosol]
   Genes: WP_088860900.1 or WP_161493539.1

67. L-methionine S-oxide transport via ABC system
   L-Methionine S-oxide [extracellular space] + H2O [cytosol] + ATP [cytosol] → ADP [cytosol] + Phosphate [cytosol] + H+ [cytosol] + L-Methionine S-oxide [cytosol]
   Genes: WP_012697519.1 and WP_012697520.1

68. Mercury (Hg+2) ABC transporter (periplasm)
   Hg2+ [cytosol] + H2O [cytosol] + ATP [cytosol] → Hg2+ [extracellular space] + ADP [cytosol] + Phosphate [cytosol] + H+ [cytosol]
   Genes: WP_088861673.1 or WP_088859994.1

69. D-malate transport in via proton symport
   D-Malate [extracellular space] + H+ [extracellular space] ⇌ D-Malate [cytosol] + H+ [cytosol]
   Genes: WP_012697086.1 or WP_012697351.1

70. cysteate transport via ABC system
   L-Cysteate [extracellular space] + H2O [cytosol] + ATP [cytosol] → L-Cysteate [cytosol] + ADP [cytosol] + Phosphate [cytosol] + H+ [cytosol]
   Genes: WP_012696661.1

71. nitrate transport in via proton symport
   Nitrate [extracellular space] + H+ [extracellular space] ⇌ H+ [cytosol] + Nitrate [cytosol]
   Genes: WP_027824106.1

72. Nitrate reductase (Ubiquinol-8) (periplasm), EC 1.7.99.4
   Nitrate [cytosol] + 2 H+ [cytosol] + Ubiquinol-8 [cytosol] → H2O [cytosol] + 2 H+ [extracellular space] + Nitrite [cytosol] + Ubiquinone-8 [cytosol]
   Genes: WP_012697554.1 and WP_088861032.1 and WP_012697552.1 and WP_012697555.1

73. phosphate transport in/out via three Na+ symporter, EC 2.A.58.-.-
   Phosphate [extracellular space] + 3 Na+ [extracellular space] ⇌ Phosphate [cytosol] + 3 Na+ [cytosol]
   Genes: WP_088860399.1

74. MOPS transport via ABC system
   MOPS [extracellular space] + H2O [cytosol] + ATP [cytosol] → MOPS [cytosol] + ADP [cytosol] + Phosphate [cytosol] + H+ [cytosol]
   Genes: WP_012696661.1

75. cytochrome oxidase bd (menaquinol-8: 2 protons) (periplasm)
   0.5 O2 [cytosol] + 2 H+ [cytosol] + Menaquinol 8 [cytosol] → H2O [cytosol] + 2 H+ [extracellular space] + Menaquinone 8 [cytosol]
   Genes: WP_088861149.1 or WP_012698330.1 or WP_012698528.1 or WP_012698331.1 or WP_027823228.1 or WP_012697889.1

76. monosaccharide-transporting ATPase, EC 3.6.3.17
   D-Ribose [extracellular space] + H2O [cytosol] + ATP [cytosol] → ADP [cytosol] + Phosphate [cytosol] + H+ [cytosol] + D-Ribose [cytosol]
   Genes: WP_088860879.1 or WP_012697184.1 or WP_269472223.1 or WP_088860880.1

77. sulfoacetate transport via ABC system
   Sulfoacetate [extracellular space] + H2O [cytosol] + ATP [cytosol] → Sulfoacetate [cytosol] + ADP [cytosol] + Phosphate [cytosol] + H+ [cytosol]
   Genes: WP_012696661.1

78. cytochrome-c oxidase (H+/e- = 2), EC 1.9.3.1
   0.5 O2 [cytosol] + 6 H+ [cytosol] + 2 Cytochrome c2+ [cytosol] → H2O [cytosol] + 4 H+ [extracellular space] + 2 Cytochrome c3+ [cytosol]
   Genes: WP_088859863.1 and WP_088859862.1 and WP_088859866.1

79. thiosulfate transport via ABC system, EC 3.6.3.25, 7.3.2.d
   H2S2O3 [extracellular space] + H2O [cytosol] + ATP [cytosol] → ADP [cytosol] + Phosphate [cytosol] + H+ [cytosol] + H2S2O3 [cytosol]
   Genes: WP_088861738.1 or WP_088861736.1 or WP_012696557.1

80. nonpolar-amino-acid-transporting ATPase, EC 3.6.3.22
   H2O [cytosol] + ATP [cytosol] + L-Isoleucine [extracellular space] → ADP [cytosol] + Phosphate [cytosol] + H+ [cytosol] + L-Isoleucine [cytosol]
   Genes: WP_027823363.1 or WP_012697383.1 or WP_088860956.1 or WP_088860957.1

81. Vitamin ABC transport
   Vitamin B12 [extracellular space] + H2O [cytosol] + ATP [cytosol] → Vitamin B12 [cytosol] + ADP [cytosol] + Phosphate [cytosol] + H+ [cytosol]
   Genes: WP_088861815.1

82. choline transport via proton symport (periplasm)
   Choline [extracellular space] + H+ [extracellular space] ⇌ H+ [cytosol] + Choline [cytosol]
   Genes: WP_088860024.1

83. L-valine transport in via proton symport
   L-Valine [extracellular space] + H+ [extracellular space] ⇌ H+ [cytosol] + L-Valine [cytosol]
   Genes: WP_088861726.1

84. methanesulfonate transport via ABC system
   methanesulfonate [extracellular space] + H2O [cytosol] + ATP [cytosol] → methanesulfonate [cytosol] + ADP [cytosol] + Phosphate [cytosol] + H+ [cytosol]
   Genes: WP_012696661.1

85. Uracil permease, EC 2.A.40.-.-
   Uracil [extracellular space] + H+ [extracellular space] ⇌ H+ [cytosol] + Uracil [cytosol]
   Genes: WP_088860032.1 or WP_088860032.1

86. ATP phosphohydrolase (polar-amino-acid-importing), EC 3.6.3.21, 7.4.2.1
   L-Glutamine [extracellular space] + H2O [cytosol] + ATP [cytosol] → ADP [cytosol] + Phosphate [cytosol] + L-Glutamine [cytosol] + H+ [cytosol]
   Genes: WP_088861132.1

87. nonpolar-amino-acid-transporting ATPase, EC 3.6.3.22
   H2O [cytosol] + ATP [cytosol] + L-Valine [extracellular space] → ADP [cytosol] + Phosphate [cytosol] + H+ [cytosol] + L-Valine [cytosol]
   Genes: WP_027823363.1 or WP_012697383.1 or WP_088860956.1 or WP_088860957.1

88. Octadecanoate transport via proton symport
   ocdca [extracellular space] + H+ [extracellular space] ⇌ H+ [cytosol] + ocdca [cytosol]
   Genes: WP_088860900.1 or WP_161493539.1

89. Potassium uptake, EC 1.A.1.-.-
   K+ [extracellular space] ⇌ K+ [cytosol]
   Genes: WP_269472230.1 or WP_088860840.1

90. Adenosylcobalamin transport via ABC system (periplasm), EC 3.6.3.33
   Calomide [extracellular space] + H2O [cytosol] + ATP [cytosol] → ADP [cytosol] + Phosphate [cytosol] + H+ [cytosol] + Calomide [cytosol]
   Genes: WP_088861815.1

91. D-alanyl-D-alanine (DalaDala) transport via ABC system (periplasm), EC 3.6.3.23
   Ala-Ala [extracellular space] + H2O [cytosol] + ATP [cytosol] → ADP [cytosol] + Phosphate [cytosol] + H+ [cytosol] + Ala-Ala [cytosol]
   Genes: WP_027823649.1 or WP_088860380.1 or WP_088860482.1 or WP_088860379.1 or WP_088860130.1 or WP_088860381.1

92. H2Ot5
   H2O [cytosol] → H2O [extracellular space]

93. Mg2+-importing ATPase, EC 3.6.3.2, 7.2.2.m
   Mg [extracellular space] + H2O [cytosol] + ATP [cytosol] → Mg [cytosol] + ADP [cytosol] + Phosphate [cytosol] + H+ [cytosol]

94. ATP phosphohydrolase (ferric-ion-transporting), EC 3.6.3.30, 7.2.2.e
   fe3 [extracellular space] + H2O [cytosol] + ATP [cytosol] → ADP [cytosol] + Phosphate [cytosol] + H+ [cytosol] + fe3 [cytosol]

95. O2 transport via diffusion
   O2 [extracellular space] ⇌ O2 [cytosol]

96. Methanol diffusion
   Methanol [extracellular space] ⇌ Methanol [cytosol]

97. CO2 transporter via diffusion
   CO2 [extracellular space] ⇌ CO2 [cytosol]

98. Glycogen transport via proton symport
   H+ [extracellular space] + Glycogen [extracellular space] → Glycogen [cytosol] + H+ [cytosol]

99. calcium transport in/out via proton antiporter, EC 2.A.19.-.-
   Ca2+ [extracellular space] + H+ [cytosol] → Ca2+ [cytosol] + H+ [extracellular space]

100. Trimetaphosphate transport in via proton symport
   H+ [extracellular space] + Thiamine phosphate [extracellular space] → H+ [cytosol] + Thiamine phosphate [cytosol]

101. manganese transport in via proton symport, EC 2.A.55.-.-
   Mn2+ [extracellular space] + H+ [extracellular space] → Mn2+ [cytosol] + H+ [cytosol]

102. cobalt (Co+2) transport via diffusion (extracellular to periplasm)
   Co2+ [extracellular space] → Co2+ [cytosol]

103. Biotin ABC transporter
   H2O [cytosol] + ATP [cytosol] + BIOT [extracellular space] → ADP [cytosol] + Phosphate [cytosol] + H+ [cytosol] + BIOT [cytosol]

104. 1,2 diacylglycerol transport via flipping (periplasm to cytoplasm, n-C18:0)
   1,2-Diacyl-sn-glycerol dioctadecanoyl [extracellular space] → 1,2-Diacyl-sn-glycerol dioctadecanoyl [cytosol]

105. Reduced glutathione via ABC system (periplasm), EC 7.4.2.i
   H2O [cytosol] + ATP [cytosol] + GSH [extracellular space] → ADP [cytosol] + Phosphate [cytosol] + GSH [cytosol] + H+ [cytosol]

106. magnesium (Mg+2) transport in/out via proton antiport (periplasm)
   2 H+ [cytosol] + Mg [extracellular space] → 2 H+ [extracellular space] + Mg [cytosol]

107. Lysine/Cadaverine antiporter (periplasm)
   L-Lysine [extracellular space] + H+ [extracellular space] + Cadaverine [cytosol] ⇌ Cadaverine [extracellular space] + L-Lysine [cytosol] + H+ [cytosol]
   Genes: WP_027823809.1

108. L-lysine transport in via proton symport (periplasm)
   L-Lysine [extracellular space] + H+ [extracellular space] ⇌ L-Lysine [cytosol] + H+ [cytosol]
   Genes: WP_088859981.1

109. L-lysine transport out via proton antiport reversible
   L-Lysine [cytosol] + H+ [extracellular space] ⇌ L-Lysine [extracellular space] + H+ [cytosol]
   Genes: WP_088859783.1 or WP_088861850.1

110. Copper transport via ABC system
   Cu2+ [extracellular space] + H2O [cytosol] + ATP [cytosol] → Cu2+ [cytosol] + ADP [cytosol] + Phosphate [cytosol] + H+ [cytosol]
   Genes: WP_088861673.1 or WP_088861931.1 or WP_088859994.1

111. Copper-transporting ATPase, EC 3.6.3.-, 3.6.3.4, 3.A.3.-.-
   H2O [cytosol] + ATP [cytosol] + Cu2+ [cytosol] → ADP [cytosol] + Phosphate [cytosol] + Cu2+ [extracellular space] + H+ [cytosol]
   Genes: WP_088861673.1 or WP_088861931.1 or WP_088859994.1

112. spermidine transport via ABC system, EC 3.6.3.31
   Spermidine [extracellular space] + H2O [cytosol] + ATP [cytosol] → Spermidine [cytosol] + ADP [cytosol] + Phosphate [cytosol] + H+ [cytosol]
   Genes: WP_088861352.1 or WP_088859939.1 or WP_012698120.1 or WP_027823939.1 or WP_088861949.1 or WP_088861351.1 or WP_034986182.1

113. spermidine transport in via proton antiport
   H+ [extracellular space] + Spermidine [cytosol] ⇌ H+ [cytosol] + Spermidine [extracellular space]
   Genes: WP_012696861.1 or WP_012696860.1

114. L-proline transport via diffusion (extracellular to periplasm)
   L-Proline [cytosol] ⇌ L-Proline [extracellular space]
   Genes: WP_088861057.1

115. L-proline transport in via proton symport
   H+ [extracellular space] + L-Proline [extracellular space] ⇌ H+ [cytosol] + L-Proline [cytosol]
   Genes: WP_088861057.1

116. chloride (Cl-1) transport via diffusion (extracellular to periplasm)
   Cl- [cytosol] ⇌ Cl- [extracellular space]
   Genes: WP_012695989.1 or WP_012695989.1

117. Chloride/proton antiport
   H+ [cytosol] + 2 Cl- [extracellular space] ⇌ H+ [extracellular space] + 2 Cl- [cytosol]
   Genes: WP_088860469.1

Genes: WP_088860407.1, WP_088860763.1, WP_012697086.1, WP_012697351.1, WP_202971718.1, WP_088861888.1, WP_027824106.1, WP_088860441.1, WP_088861149.1, WP_012697519.1, WP_012697520.1, WP_088861673.1, WP_088859994.1, WP_088860494.1, WP_088860892.1, WP_088861301.1, WP_012698389.1, WP_161493581.1, WP_088861815.1, WP_027823809.1, WP_027824574.1, WP_088861395.1, WP_088861931.1, WP_088861820.1, WP_088861819.1, WP_012698669.1, WP_088860957.1, WP_027823363.1, WP_012697383.1, WP_088860956.1, WP_172622937.1, WP_012695701.1, WP_088861726.1, WP_027823649.1, WP_088860380.1, WP_088860482.1, WP_088860379.1, WP_088860130.1, WP_088860381.1, WP_088861733.1, WP_269472229.1, WP_088861840.1, WP_081666792.1, WP_088860222.1, WP_232054587.1, WP_088861376.1, WP_088861377.1, WP_088859810.1, WP_012696661.1, WP_012696963.1, WP_088859835.1, WP_088860876.1, WP_041825909.1, WP_012696007.1, WP_088861384.1, WP_051190034.1, WP_012696009.1, WP_012696008.1, WP_088861385.1, WP_088861383.1, WP_027823764.1, WP_088861012.1, WP_088861011.1, WP_027823228.1, WP_012697889.1, WP_012698331.1, WP_012698330.1, WP_012698528.1, WP_088860744.1, WP_088860745.1, WP_012696824.1, WP_088860900.1, WP_161493539.1, WP_088860480.1, WP_088861352.1, WP_088859939.1, WP_012698120.1, WP_027823939.1, WP_088861949.1, WP_088861351.1, WP_034986182.1, WP_012696531.1, WP_088860227.1, WP_027823631.1, WP_147640083.1, WP_012696286.1, WP_088860909.1, WP_088860045.1, WP_088860050.1, WP_012696012.1, WP_012696019.1, WP_088860046.1, WP_027823760.1, WP_012696013.1, WP_088860048.1, WP_012696022.1, WP_012696025.1, WP_012696020.1, WP_012696016.1, WP_088860049.1, WP_088860047.1, WP_088861035.1, WP_088861033.1, WP_012697559.1, WP_088861034.1, WP_088859776.1, WP_088859775.1, WP_227460212.1, WP_172622936.1, WP_088860927.1, WP_232054628.1, WP_088860926.1, WP_088861679.1, WP_027823830.1, WP_012695822.1, WP_088859981.1, WP_012698600.1, WP_088861737.1, WP_088861738.1, WP_088861736.1, WP_012696557.1, WP_088861057.1, WP_012697554.1, WP_088861032.1, WP_012697552.1, WP_012697555.1, WP_012695989.1, WP_012696861.1, WP_012696860.1, WP_088861620.1, WP_012698388.1, WP_088860399.1, WP_088860879.1, WP_012697184.1, WP_269472223.1, WP_088860880.1, WP_172622955.1, WP_088859863.1, WP_088859862.1, WP_088859866.1, WP_088860024.1, WP_088860032.1, WP_088861132.1, WP_269472230.1, WP_088860840.1, WP_088859783.1, WP_088861850.1, WP_088861031.1, WP_088860469.1